One subsystem of SRR9274614.asm1 (Gibbons-Lab/2021_microbiome_course_data), a genome-scale metabolic model of an organism or community that the file does not name: 4 reactions and 2 genes.
The model file names no subsystems; reactions are grouped by the subsystem or pathway that their identifiers have in BiGG, VMH, KEGG or MetaCyc, so a group may be only a fragment of its pathway.

- H2O + Xylan (4 backbone units, 1 glcur side chain) ⇌ D-Glucuronate + Xylotetraose in the cytosol. Alpha-glucuronidase, de-branching xylan, no gene assigned.
- 3 H2O + Xylotetraose ⇌ 4 D-Xylose in the cytosol. Exo-xylosidase, encoded by k141_71_10 or k141_71_4.
- 2 H2O + Xylotriose ⇌ 3 D-Xylose in the cytosol. Exo-xylosidase, encoded by k141_71_10 or k141_71_4.
- H2O + Xylobiose ⇌ 2 D-Xylose in the cytosol. Exo-xylosidase, encoded by k141_71_10 or k141_71_4.

Genes: k141_71_10, k141_71_4

Subsystem: Xylan Metabolism